One subsystem of Gut microbiome atlas model msp_0412, a genome-scale metabolic model of [Bacteroides] sp. CAG:144 (metagenomic species pangenome msp_0412): 9 reactions.
The model file names no subsystems; reactions are grouped by the subsystem or pathway that their identifiers have in BiGG, VMH, KEGG or MetaCyc, so a group may be only a fragment of its pathway.

reaction | equation | compartment | EC | gene rule | PMID
(R)-2-Methyl-3-oxopropanoyl-CoA CoA-carbonylmutase | L-methylmalonyl-CoA <=> Succinyl-CoA | cytosol | 5.4.99.2 | - | -
L-Leucine:2-oxoglutarate aminotransferase | 2-Oxoglutarate + L-Leucine <=> L-Glutamate + 4MOP | cytosol | 2.6.1.42, 2.6.1.6, 2.6.1.67 | - | -
L-Valine:2-oxoglutarate aminotransferase | 2-Oxoglutarate + L-Valine <=> L-Glutamate + 3-Methyl-2-oxobutanoate | cytosol | 2.6.1.42, 2.6.1.6 | - | -
L-Isoleucine:2-oxoglutarate aminotransferase | 2-Oxoglutarate + L-Isoleucine <=> L-Glutamate + 3MOP | cytosol | 2.6.1.42 | - | -
Propanoyl-CoA:carbon-dioxide ligase (ADP-forming) | ATP + Propionyl-CoA + H2CO3 => ADP + Phosphate + H+ + D-methylmalonyl-CoA | cytosol | 6.4.1.3 | - | -
(R)-2-Methyl-3-oxopropanoyl-CoA 2-epimerase | L-methylmalonyl-CoA <=> D-methylmalonyl-CoA | cytosol | 5.1.99.1 | - | -
(S)-Methylmalonate semialdehyde:NAD+ oxidoreductase | H2O + NAD + 3-Oxo-2-methylpropanoate => NADH + 2 H+ + Methylmalonate | cytosol | 1.2.1.3 | - | -
3-Methylbutanoyl-CoA:(acceptor) 2,3-oxidoreductase | FADH2 + Dimethylacryloyl-CoA => FAD + Isovaleryl-CoA | cytosol | 1.3.99.3, 1.3.99.10 | - | -
3-Methylcrotonoyl-CoA:carbon-dioxide ligase (ADP-forming) | ATP + H2CO3 + Dimethylacryloyl-CoA <=> ADP + Phosphate + H+ + 3-Methylglutaconyl-CoA | cytosol | 6.4.1.4 | - | -

Subsystem: Valine, leucine and isoleucine degradation